One subsystem of 1528099.142 (emmamglass/ProbioticsAndWomensHealth), a genome-scale metabolic model of Lawsonella clevelandensis: 6 reactions and 6 genes.
The model file names no subsystems; reactions are grouped by the subsystem or pathway that their identifiers have in BiGG, VMH, KEGG or MetaCyc, so a group may be only a fragment of its pathway.
Identifiers like cbq:AL705_05555 are KEGG genes, often of other species, which seem to stand in for this genome's matching genes.

1. Fructose-Bisphosphate Aldolase, Putative, EC 4.1.2.13
   Glycerone-phosphate + Glyceraldehyde3-phosphate <=> D-fructose-1,6-bisphosphate  (cytosol)
   Genes: cbq:AL705_05555

2. Phosphofructokinase, EC 2.7.1.11
   ATP + D-fructose-6-phosphate <=> D-fructose-1,6-bisphosphate + ADP + H+  (cytosol)
   Genes: cbq:AL705_01395

3. Fructose-1,6-Bisphosphatase, Putative / D-Fructose-1,6-Bisphosphate 1-Phosphohydrolase, Putative / Fbpase, Putative, EC 3.1.3.11
   H2O + D-fructose-1,6-bisphosphate <=> Phosphate + D-fructose-6-phosphate  (cytosol)
   Genes: cbq:AL705_01910

4. Formate dehydrogenase (NADP+), EC 1.17.1.10, 1.2.1.43
   NADP + Formate => NADPH + CO2  (cytosol)
   Genes: dex:HWD60_06710

5. 5,10-methylenetetrahydromethanopterin:glycine hydroxymethyltransferase, EC 2.1.2.-, 2.1.2.1
   H4MPT + L-Serine <=> 5,10-Methylenetetrahydromethanopterin + H2O + Glycine  (cytosol)
   Genes: cbq:AL705_01920

6. Coenzyme B:coenzyme M:methanophenazine oxidoreductase, EC 1.8.98.1
   CoM-S-S-CoB + Dihydromethanophenazine <=> HTP + Methanophenazine + CoM  (cytosol)
   Genes: ark:D6B99_09835

Subsystem: Methane metabolism